One subsystem of miBC2022_Adlercreutzia_murintestinalis_DSM112345-draft (thh32/MiMiC2), a genome-scale metabolic model of an organism or community that the file does not name: 11 reactions and 1 gene.

reaction | equation | compartment | EC | gene rule | PMID
Adenosine:phosphate alpha-D-ribosyltransferase | Phosphate + Adenosine <-> Adenine + Ribose 1-phosphate | cytosol | 2.4.2.1 | NODE_6_length_107690_cov_14.744919_89525_88725 | -
Deoxyadenosine:orthophosphate ribosyltransferase | Phosphate + Deoxyadenosine <-> Adenine + deoxyribose-1-phosphate | cytosol | 2.4.2.1 | NODE_6_length_107690_cov_14.744919_89525_88725 | -
Deoxyguanosine:orthophosphate ribosyltransferase | Phosphate + Deoxyguanosine <-> Guanine + deoxyribose-1-phosphate | cytosol | 2.4.2.1 | NODE_6_length_107690_cov_14.744919_89525_88725 | -
guanosine:phosphate alpha-D-ribosyltransferase | Phosphate + Guanosine <-> Ribose 1-phosphate + Guanine | cytosol | 2.4.2.1 | NODE_6_length_107690_cov_14.744919_89525_88725 | -
inosine:phosphate alpha-D-ribosyltransferase | Phosphate + Inosine <-> HYXN + Ribose 1-phosphate | cytosol | 2.4.2.1 | NODE_6_length_107690_cov_14.744919_89525_88725 | -
Deoxyinosine:orthophosphate ribosyltransferase | Phosphate + Deoxyinosine <-> HYXN + deoxyribose-1-phosphate | cytosol | 2.4.2.1 | NODE_6_length_107690_cov_14.744919_89525_88725 | -
deoxyuridine:orthophosphate 2-deoxy-D-ribosyltransferase | Phosphate + Deoxyuridine <-> Uracil + deoxyribose-1-phosphate | cytosol | 2.4.2.1 | NODE_6_length_107690_cov_14.744919_89525_88725 | -
purine-nucleoside:phosphate ribosyltransferase | Phosphate + Nebularine <-> Ribose 1-phosphate + Purine | cytosol | 2.4.2.1 | NODE_6_length_107690_cov_14.744919_89525_88725 | -
N-Ribosylnicotinamide:orthophosphate ribosyltransferase | Phosphate + N-Ribosylnicotinamide -> H+ + Ribose 1-phosphate + Nicotinamide | cytosol | 2.4.2.1 | NODE_6_length_107690_cov_14.744919_89525_88725 | -
Nicotinate D-ribonucleoside:orthophosphate ribosyltransferase | Phosphate + Nicotinate D-ribonucleoside -> H+ + Ribose 1-phosphate + Niacin | cytosol | 2.4.2.1 | NODE_6_length_107690_cov_14.744919_89525_88725 | -
Xanthosine:orthophosphate ribosyltransferase | Phosphate + Xanthosine -> Ribose 1-phosphate + XAN | cytosol | 2.4.2.1 | NODE_6_length_107690_cov_14.744919_89525_88725 | -

Subsystem: adenine and adenosine salvage V